# Metabolic pathways - Mesorhizobium onobrychidis (part 7 of 9)
KEGG pathway moh01100
Organism: Mesorhizobium onobrychidis (Prokaryotes > Bacteria > Alphaproteobacteria > Mesorhizobium)
Projected from a reference pathway through KEGG orthologs, so not all of it need apply to this organism.

## Further reactions
* 2-Methylpropanoyl-CoA <=> [Dihydrolipoyllysine-residue (2-methylpropanoyl)transferase] S-(2-methylpropanoyl)dihydrolipoyllysine. 2-Methylpropanoyl-CoA + Enzyme N6-(dihydrolipoyl)lysine <=> CoA + [Dihydrolipoyllysine-residue (2-methylpropanoyl)transferase] S-(2-methylpropanoyl)dihydrolipoyllysine (R02662, EC 2.3.1.168). Catalysed by 2-oxoisovalerate dehydrogenase E2 component (dihydrolipoyl transacylase): IHQ72_03995.
* D-Phenylalanine <=> Phenylpyruvate. D-Phenylalanine + H2O + Quinone <=> Phenylpyruvate + Ammonia + Hydroquinone (R01374, EC 1.4.5.1). Catalysed by D-amino-acid dehydrogenase: IHQ72_05670, IHQ72_35055.
* Phenylpyruvate <=> 2-Hydroxyphenylacetate. Phenylpyruvate + Oxygen <=> 2-Hydroxyphenylacetate + CO2 (R01372, EC 1.13.11.27). Catalysed by 4-hydroxyphenylpyruvate dioxygenase: hppD.
* D-Phenylalanine <=> Phenylpyruvate. D-Phenylalanine + 2-Oxoglutarate <=> Phenylpyruvate + D-Glutamate (R01582, EC 2.6.1.21). Catalysed by D-alanine transaminase: IHQ72_22085.
* 2-Phenylacetamide <=> Phenylacetic acid. 2-Phenylacetamide + H2O <=> Phenylacetic acid + Ammonia (R02540, EC 3.5.1.4). Catalysed by amidase: IHQ72_00650, IHQ72_02330, IHQ72_09530, IHQ72_10420, IHQ72_15675.
* 3-Fumarylpyruvate <=> Fumarate + Pyruvate. 3-Fumarylpyruvate + H2O <=> Fumarate + Pyruvate (R01085, EC 3.7.1.20). Catalysed by fumarylpyruvate hydrolase: IHQ72_30205.
* L-Phenylalanine <=> N-Acetyl-L-phenylalanine. Acetyl-CoA + L-Phenylalanine <=> CoA + N-Acetyl-L-phenylalanine (R00693, EC 2.3.1.53). Catalysed by L-phenylalanine/L-methionine N-acetyltransferase: IHQ72_03665.
* L-Phenylalanine <=> 2-Phenylacetamide. L-Phenylalanine + Oxygen <=> 2-Phenylacetamide + CO2 (R00698, EC 1.11.1.21). Catalysed by catalase-peroxidase: katG (IHQ72_08875).
* L-Phenylalanine <=> Phenethylamine. L-Phenylalanine <=> Phenethylamine + CO2 (R00699, EC 4.1.1.28). Catalysed by aromatic-L-amino-acid/L-tryptophan decarboxylase: IHQ72_03800, IHQ72_20410.
* L-Phenylalanine <=> L-Tyrosine. Tetrahydrobiopterin + L-Phenylalanine + Oxygen <=> Dihydrobiopterin + L-Tyrosine + H2O (R01795, EC 1.14.16.1). Catalysed by phenylalanine-4-hydroxylase: phhA (IHQ72_02345).
* Ferulate <=> Feruloyl-CoA. Ferulate + CoA + ATP <=> Feruloyl-CoA + Products of ATP breakdown (R05744, EC 6.2.1.34). Catalysed by trans-feruloyl-CoA synthase: IHQ72_16725.
* 4-Coumaryl alcohol <=> p-Hydroxyphenyl lignin (R04007, EC 1.11.1.21). Catalysed by catalase-peroxidase: katG.
* Coniferyl alcohol <=> Guaiacyl lignin (R02596, EC 1.11.1.21). Catalysed by catalase-peroxidase: katG.
* Sinapyl alcohol <=> Syringyl lignin (R03919, EC 1.11.1.21). Catalysed by catalase-peroxidase: katG.
* Itaconate <=> Itaconyl-CoA. ATP + Itaconate + CoA <=> ADP + Orthophosphate + Itaconyl-CoA (R02404, EC 6.2.1.5). Catalysed by succinyl-CoA synthetase alpha subunit: sucD; succinyl-CoA synthetase beta subunit: sucC.
* 2-Deoxy-5-keto-D-gluconic acid 6-phosphate <=> 2-Deoxy-5-keto-D-gluconic acid. 2-Deoxy-5-keto-D-gluconic acid + ATP <=> 2-Deoxy-5-keto-D-gluconic acid 6-phosphate + ADP (R05661, EC 2.7.1.92). Catalysed by 5-dehydro-2-deoxygluconokinase: iolC (IHQ72_01960).
* D-Fructose 6-phosphate <=> D-Fructose 1,6-bisphosphate. Diphosphate + D-Fructose 6-phosphate <=> Orthophosphate + D-Fructose 1,6-bisphosphate (R00764, EC 2.7.1.90). Catalysed by ATP-dependent phosphofructokinase / diphosphate-dependent phosphofructokinase: IHQ72_01525.
* D-Ribulose 5-phosphate <=> D-Ribulose. ATP + D-Ribulose <=> ADP + D-Ribulose 5-phosphate (R01526, EC 2.7.1.47). Catalysed by D-ribulokinase: IHQ72_02605; D-ribulokinase: IHQ72_08975.
* GTP <=> GMP. GTP + H2O <=> GMP + Diphosphate (R00426, EC 3.6.1.9). Catalysed by nucleoside triphosphate diphosphatase: mazG.
* GTP <=> Guanosine 3'-diphosphate 5'-triphosphate. ATP + GTP <=> AMP + Guanosine 3'-diphosphate 5'-triphosphate (R00429, EC 2.7.6.5). Catalysed by GTP diphosphokinase / guanosine-3',5'-bis(diphosphate) 3'-diphosphatase: IHQ72_26180.
* Guanosine 3'-diphosphate 5'-triphosphate <=> Guanosine 3',5'-bis(diphosphate). Guanosine 3'-diphosphate 5'-triphosphate + H2O <=> Guanosine 3',5'-bis(diphosphate) + Orthophosphate (R03409, EC 3.6.1.11, 3.6.1.40). Catalysed by exopolyphosphatase / guanosine-5'-triphosphate,3'-diphosphate pyrophosphatase: IHQ72_24565, ppx (IHQ72_25325).
* Guanosine 3',5'-bis(diphosphate) <=> GDP. Guanosine 3',5'-bis(diphosphate) + H2O <=> GDP + Diphosphate (R00336, EC 3.1.7.2). Catalysed by GTP diphosphokinase / guanosine-3',5'-bis(diphosphate) 3'-diphosphatase: IHQ72_26180.
* GDP <=> GTP. GTP + Pyruvate <=> GDP + Phosphoenolpyruvate (R00430, EC 2.7.1.40). Catalysed by pyruvate kinase: pyk.
* GTP <=> 3',5'-Cyclic GMP. GTP <=> 3',5'-Cyclic GMP + Diphosphate (R00434, EC 4.6.1.1). Catalysed by adenylate cyclase: IHQ72_02145, IHQ72_02845, IHQ72_03705, IHQ72_07550, IHQ72_10965, IHQ72_12140, IHQ72_12750, IHQ72_15230, IHQ72_16355, IHQ72_20105, IHQ72_21630, IHQ72_23630, IHQ72_24015, IHQ72_24040, IHQ72_29285, IHQ72_31300.
* Guanine <=> GMP. GMP + Diphosphate <=> Guanine + 5-Phospho-alpha-D-ribose 1-diphosphate (R01229, EC 2.4.2.22, 2.4.2.8). Catalysed by hypoxanthine phosphoribosyltransferase: hpt (IHQ72_07415); xanthine phosphoribosyltransferase: gpt (IHQ72_23215).
* Xanthine <=> Xanthosine 5'-phosphate. Xanthosine 5'-phosphate + Diphosphate <=> Xanthine + 5-Phospho-alpha-D-ribose 1-diphosphate (R02142, EC 2.4.2.22, 2.4.2.8). Catalysed by hypoxanthine phosphoribosyltransferase: hpt; xanthine phosphoribosyltransferase: gpt.
* Xanthosine 5'-phosphate <=> Xanthosine. Xanthosine 5'-phosphate + H2O <=> Xanthosine + Orthophosphate (R02719, EC 3.1.3.5). Catalysed by 5'/3'-nucleotidase: surE; 5'-nucleotidase / UDP-sugar diphosphatase: IHQ72_10280.
* Xanthosine <=> Xanthine. Xanthosine + Orthophosphate <=> Xanthine + alpha-D-Ribose 1-phosphate (R02297, EC 2.4.2.1). Catalysed by purine-nucleoside phosphorylase: IHQ72_09780; purine-nucleoside phosphorylase: IHQ72_20205.
* dGTP <=> dGMP. dGTP + H2O <=> dGMP + Diphosphate (R01855, EC 3.6.1.-). Catalysed by XTP/dITP diphosphohydrolase: rdgB (IHQ72_03505).
* dGTP <=> Deoxyguanosine. dGTP + H2O <=> Deoxyguanosine + Triphosphate (R01856, EC 3.1.5.1). Catalysed by dGTPase: IHQ72_19225.
* Deoxyguanosine <=> dGMP. dGMP + H2O <=> Deoxyguanosine + Orthophosphate (R01968, EC 3.1.3.5, 3.1.3.89). Catalysed by 5'/3'-nucleotidase: surE; 5'-nucleotidase: IHQ72_26070; 5'-nucleotidase / UDP-sugar diphosphatase: IHQ72_10280.
* Deoxyguanosine <=> Guanine. Deoxyguanosine + Orthophosphate <=> Guanine + 2-Deoxy-D-ribose 1-phosphate (R01969, EC 2.4.2.1). Catalysed by purine-nucleoside phosphorylase: IHQ72_09780; purine-nucleoside phosphorylase: IHQ72_20205.
* Dihydrofolate <=> Folate. Dihydrofolate + NAD+ <=> Folate + NADH + H+ (R02235, EC 1.5.1.3). Catalysed by dihydrofolate reductase: IHQ72_17180.
* Folate <=> Tetrahydrofolate. Tetrahydrofolate + 2 NAD+ <=> Folate + 2 NADH + 2 H+ (R00937, EC 1.5.1.3). Catalysed by dihydrofolate reductase: IHQ72_17180.
* Folinic acid <=> 5,10-Methenyltetrahydrofolate. ATP + Folinic acid + H+ <=> ADP + Orthophosphate + 5,10-Methenyltetrahydrofolate (R02301, EC 6.3.3.2). Catalysed by 5-formyltetrahydrofolate cyclo-ligase: IHQ72_05830, IHQ72_22225.
* Tetrahydrofolate <=> 10-Formyltetrahydrofolate. L-Methionyl-tRNA + 10-Formyltetrahydrofolate <=> Tetrahydrofolate + N-Formylmethionyl-tRNA (R03940, EC 2.1.2.9). Catalysed by methionyl-tRNA formyltransferase: IHQ72_02405.
* Tetrahydrofolate <=> 5,10-Methenyltetrahydrofolate. 5'-Phosphoribosylglycinamide + 5,10-Methenyltetrahydrofolate + H2O <=> 5'-Phosphoribosyl-N-formylglycinamide + Tetrahydrofolate (R04326, EC 2.1.2.2). Catalysed by phosphoribosylglycinamide formyltransferase 1: IHQ72_25510.
* Folate <=> Tetrahydrofolate. Tetrahydrofolate + 2 NADP+ <=> Folate + 2 NADPH + 2 H+ (R00940, EC 1.5.1.3). Catalysed by dihydrofolate reductase: IHQ72_17180.
* Dihydrofolate <=> Folate. Dihydrofolate + NADP+ <=> Folate + NADPH + H+ (R02236, EC 1.5.1.3). Catalysed by dihydrofolate reductase: IHQ72_17180.
* L-Methionine <=> Methanethiol. O-Acetyl-L-homoserine + Methanethiol <=> L-Methionine + Acetate (R00651, EC 2.5.1.49). Catalysed by O-acetylhomoserine (thiol)-lyase: IHQ72_23815.
* Methanethiol <=> Hydrogen sulfide. Methanethiol + Oxygen + H2O <=> Hydrogen sulfide + Formaldehyde + Hydrogen peroxide (R01851, EC 1.8.3.4). Catalysed by methanethiol oxidase: IHQ72_18140.
* Thiosulfate <=> Sulfite. Thiosulfate + Cyanide ion <=> Sulfite + Thiocyanate (R01931, EC 2.8.1.1). Catalysed by thiosulfate/3-mercaptopyruvate sulfurtransferase: sseA.
* AMP <=> Adenine. AMP + H2O <=> Adenine + D-Ribose 5-phosphate (R00182, EC 3.2.2.4). Catalysed by AMP nucleosidase: IHQ72_26330.
* Adenosine <=> Adenine. Adenosine + Orthophosphate <=> Adenine + alpha-D-Ribose 1-phosphate (R01561, EC 2.4.2.1). Catalysed by purine-nucleoside phosphorylase: IHQ72_09780; purine-nucleoside phosphorylase: IHQ72_20205; purine-nucleoside/S-methyl-5'-thioadenosine phosphorylase / adenosine deaminase: pgeF.
* AMP <=> Adenine. AMP + Diphosphate <=> Adenine + 5-Phospho-alpha-D-ribose 1-diphosphate (R00190, EC 2.4.2.7). Catalysed by adenine phosphoribosyltransferase: IHQ72_11835.
* ATP <=> AMP. ATP + H2O <=> AMP + Diphosphate (R00087, EC 3.6.1.9). Catalysed by nucleoside triphosphate diphosphatase: mazG.
* ATP <=> 3',5'-Cyclic AMP. ATP <=> 3',5'-Cyclic AMP + Diphosphate (R00089, EC 4.6.1.1). Catalysed by adenylate cyclase: IHQ72_02145, IHQ72_02845, IHQ72_03705, IHQ72_07550, IHQ72_10965, IHQ72_12140, IHQ72_12750, IHQ72_15230, IHQ72_16355, IHQ72_20105, IHQ72_21630, IHQ72_23630, IHQ72_24015, IHQ72_24040, IHQ72_29285, IHQ72_31300.
* dATP <=> dADP. dATP + Pyruvate <=> dADP + Phosphoenolpyruvate (R01138, EC 2.7.1.40). Catalysed by pyruvate kinase: pyk.
* dADP <=> dAMP. ATP + dAMP <=> ADP + dADP (R01547, EC 2.7.4.3). Catalysed by adenylate kinase: IHQ72_22390.
* dAMP <=> Deoxyadenosine. dAMP + H2O <=> Deoxyadenosine + Orthophosphate (R02088, EC 3.1.3.5, 3.1.3.89). Catalysed by 5'/3'-nucleotidase: surE; 5'-nucleotidase: IHQ72_26070; 5'-nucleotidase / UDP-sugar diphosphatase: IHQ72_10280.
* Deoxyadenosine <=> Deoxyinosine. Deoxyadenosine + H2O <=> Deoxyinosine + Ammonia (R02556, EC 3.5.4.4). Catalysed by adenosine deaminase: IHQ72_09800.
* Deoxyadenosine <=> Adenine. Deoxyadenosine + Orthophosphate <=> Adenine + 2-Deoxy-D-ribose 1-phosphate (R02557, EC 2.4.2.1). Catalysed by purine-nucleoside phosphorylase: IHQ72_09780; purine-nucleoside phosphorylase: IHQ72_20205.
* Sulfite <=> Sulfate. Sulfite + Quinone + H2O <=> Sulfate + Hydroquinone (R11487, EC 1.8.5.6). Catalysed by sulfite dehydrogenase (quinone) subunit SoeA: IHQ72_35315; sulfite dehydrogenase (quinone) subunit SoeB: IHQ72_35320; sulfite dehydrogenase (quinone) subunit SoeC: IHQ72_35325.
* Dimethyl sulfone <=> Methanesulfonic acid. Dimethyl sulfone + 2 Reduced FMN + 2 Oxygen <=> Methanesulfonic acid + Formaldehyde + 2 FMN + 2 H2O (R10203, EC 1.14.14.35). Catalysed by dimethylsulfone monooxygenase: sfnG (IHQ72_34710).
* Methanesulfonic acid <=> Sulfite. Methanesulfonic acid + Reduced FMN + Oxygen <=> FMN + Sulfite + H2O + Formaldehyde (R10206, EC 1.14.14.34, 1.14.14.5). Catalysed by FMN reductase: msuE (IHQ72_15345), msuE (IHQ72_34715); alkanesulfonate monooxygenase: IHQ72_04980, ssuD (IHQ72_34675).
* L-Methionine <=> Methanethiol. L-Methionine + H2O <=> Methanethiol + Ammonia + 2-Oxobutanoate (R00654, EC 4.4.1.11). Catalysed by methionine-gamma-lyase: IHQ72_04085.
* Cob(II)yrinate a,c diamide <=> Cob(I)yrinate a,c diamide. 2 Cob(II)yrinate a,c diamide + Reduced FMN <=> 2 Cob(I)yrinate a,c diamide + FMN + 2 H+ (R05218, EC 1.16.8.-). Catalysed by cob(II)yrinic acid a,c-diamide reductase: IHQ72_23350.
* Cob(I)yrinate a,c diamide <=> Adenosyl cobyrinate a,c diamide. Cob(I)yrinate a,c diamide + ATP <=> Adenosyl cobyrinate a,c diamide + Triphosphate (R05220, EC 2.5.1.17). Catalysed by cob(I)alamin adenosyltransferase: IHQ72_07600; cob(I)alamin adenosyltransferase: cobO.
* 1-(5'-Phosphoribosyl)-5-amino-4-imidazolecarboxamide <=> 5-Amino-4-imidazolecarboxyamide. 1-(5'-Phosphoribosyl)-5-amino-4-imidazolecarboxamide + Diphosphate <=> 5-Amino-4-imidazolecarboxyamide + 5-Phospho-alpha-D-ribose 1-diphosphate (R04378, EC 2.4.2.7). Catalysed by adenine phosphoribosyltransferase: IHQ72_11835.
* Hypoxanthine <=> Adenine. Adenine + H2O <=> Hypoxanthine + Ammonia (R01244, EC 3.5.4.2). Catalysed by adenine deaminase: ade (IHQ72_23145).
* Hypoxanthine <=> Deoxyinosine. Deoxyinosine + Orthophosphate <=> Hypoxanthine + 2-Deoxy-D-ribose 1-phosphate (R02748, EC 2.4.2.1). Catalysed by purine-nucleoside phosphorylase: IHQ72_09780; purine-nucleoside phosphorylase: IHQ72_20205.
* IMP <=> Hypoxanthine. IMP + Diphosphate <=> Hypoxanthine + 5-Phospho-alpha-D-ribose 1-diphosphate (R01132, EC 2.4.2.8). Catalysed by hypoxanthine phosphoribosyltransferase: hpt.
* Dimethylallyl diphosphate <=> tRNA containing 6-isopentenyladenosine. Dimethylallyl diphosphate + tRNA adenine <=> Diphosphate + tRNA containing 6-isopentenyladenosine (R01122, EC 2.5.1.75). Catalysed by tRNA dimethylallyltransferase: miaA (IHQ72_17215).
* 3-Methyl-2-oxobutanoic acid <=> L-Valine. L-Valine + H2O + NAD+ <=> 3-Methyl-2-oxobutanoic acid + Ammonia + NADH + H+ (R01434, EC 1.4.1.9). Catalysed by leucine dehydrogenase: IHQ72_13465.
* 3-Methyl-2-oxobutanoic acid <=> [Dihydrolipoyllysine-residue (2-methylpropanoyl)transferase] S-(2-methylpropanoyl)dihydrolipoyllysine. 3-Methyl-2-oxobutanoic acid + Enzyme N6-(lipoyl)lysine <=> [Dihydrolipoyllysine-residue (2-methylpropanoyl)transferase] S-(2-methylpropanoyl)dihydrolipoyllysine + CO2 (R01701, EC 1.2.4.4). Catalysed by 2-oxoisovalerate dehydrogenase E1 component subunit alpha: IHQ72_03985; 2-oxoisovalerate dehydrogenase E1 component subunit beta: IHQ72_03990.
* 2-Oxobutanoate <=> 2-(alpha-Hydroxypropyl)thiamine diphosphate. 2-Oxobutanoate + Thiamin diphosphate <=> 2-(alpha-Hydroxypropyl)thiamine diphosphate + CO2 (R10996, EC 1.2.4.4). Catalysed by 2-oxoisovalerate dehydrogenase E1 component subunit alpha: IHQ72_03985; 2-oxoisovalerate dehydrogenase E1 component subunit beta: IHQ72_03990.
* 2-(alpha-Hydroxypropyl)thiamine diphosphate <=> Enzyme N6-(S-propyldihydrolipoyl)lysine. 2-(alpha-Hydroxypropyl)thiamine diphosphate + Enzyme N6-(lipoyl)lysine <=> Enzyme N6-(S-propyldihydrolipoyl)lysine + Thiamin diphosphate (R10997, EC 1.2.4.4). Catalysed by 2-oxoisovalerate dehydrogenase E1 component subunit alpha: IHQ72_03985; 2-oxoisovalerate dehydrogenase E1 component subunit beta: IHQ72_03990.
* (S)-3-Methyl-2-oxopentanoic acid <=> L-Isoleucine. L-Isoleucine + NAD+ + H2O <=> (S)-3-Methyl-2-oxopentanoic acid + Ammonia + NADH + H+ (R02196, EC 1.4.1.9). Catalysed by leucine dehydrogenase: IHQ72_13465.
* (S)-3-Methyl-2-oxopentanoic acid <=> [Dihydrolipoyllysine-residue (2-methylpropanoyl)transferase] S-(2-methylbutanoyl)dihydrolipoyllysine. (S)-3-Methyl-2-oxopentanoic acid + Enzyme N6-(lipoyl)lysine <=> [Dihydrolipoyllysine-residue (2-methylpropanoyl)transferase] S-(2-methylbutanoyl)dihydrolipoyllysine + CO2 (R04225, EC 1.2.4.4). Catalysed by 2-oxoisovalerate dehydrogenase E1 component subunit alpha: IHQ72_03985; 2-oxoisovalerate dehydrogenase E1 component subunit beta: IHQ72_03990.
* (S)-2-Methylbutanoyl-CoA <=> [Dihydrolipoyllysine-residue (2-methylpropanoyl)transferase] S-(2-methylbutanoyl)dihydrolipoyllysine. (S)-2-Methylbutanoyl-CoA + Enzyme N6-(dihydrolipoyl)lysine <=> CoA + [Dihydrolipoyllysine-residue (2-methylpropanoyl)transferase] S-(2-methylbutanoyl)dihydrolipoyllysine (R03174, EC 2.3.1.168). Catalysed by 2-oxoisovalerate dehydrogenase E2 component (dihydrolipoyl transacylase): IHQ72_03995.
* alpha-D-Glucose <=> D-Fructose (R00878, EC 5.3.1.5). Catalysed by xylose isomerase: xylA (IHQ72_01560), IHQ72_15485.
* D-Fructose <=> D-Fructose 6-phosphate. ATP + D-Fructose <=> ADP + D-Fructose 6-phosphate (R00760, EC 2.7.1.4). Catalysed by fructokinase: IHQ72_28600.
* D-Fructose 1-phosphate <=> Glycerone phosphate. D-Fructose 1-phosphate <=> Glycerone phosphate + D-Glyceraldehyde (R02568, EC 4.1.2.13). Catalysed by fructose-bisphosphate aldolase, class I: IHQ72_06545; fructose-bisphosphate aldolase, class II: IHQ72_13740, IHQ72_30720.
* D-Mannose <=> D-Mannose 6-phosphate. Protein N(pi)-phospho-L-histidine + D-Mannose <=> Protein histidine + D-Mannose 6-phosphate (R02630, EC 2.7.1.191). Catalysed by mannose PTS system EIIA component: IHQ72_01785.
* alpha-D-Glucose <=> beta-D-Glucose (R01602, EC 5.1.3.3). Catalysed by aldose 1-epimerase: IHQ72_18295, IHQ72_20100.
* beta-D-Glucose <=> beta-D-Glucose 6-phosphate. ATP + beta-D-Glucose <=> ADP + beta-D-Glucose 6-phosphate (R01600, EC 2.7.1.2). Catalysed by glucokinase: IHQ72_03585; glucokinase: IHQ72_06930.
* beta-D-Glucose <=> beta-D-Glucose 6-phosphate. Polyphosphate + beta-D-Glucose <=> Polyphosphate + beta-D-Glucose 6-phosphate (R02187, EC 2.7.1.63). Catalysed by polyphosphate glucokinase: IHQ72_04770.
* alpha-D-Glucose <=> Dextrin. Dextrin + H2O <=> D-Glucose + Dextrin (R01791, EC 3.2.1.3). Catalysed by glucoamylase: IHQ72_04785.
* CTP <=> CMP. CTP + H2O <=> CMP + Diphosphate (R00515, EC 3.6.1.9, 3.6.1.-). Catalysed by nucleoside triphosphate diphosphatase: mazG; nucleoside triphosphate pyrophosphatase: IHQ72_03925, IHQ72_08225.
* CMP <=> Cytidine. CMP + H2O <=> Cytidine + Orthophosphate (R00511, EC 3.1.3.5). Catalysed by 5'/3'-nucleotidase: surE; 5'-nucleotidase / UDP-sugar diphosphatase: IHQ72_10280.
* Cytidine <=> Uridine. Cytidine + H2O <=> Uridine + Ammonia (R01878, EC 3.5.4.5). Catalysed by cytidine deaminase: cdd (IHQ72_09775).
* Uracil <=> Cytosine. Cytosine + H2O <=> Uracil + Ammonia (R00974, EC 3.5.4.1). Catalysed by cytosine/creatinine deaminase: IHQ72_00625, IHQ72_17755.
* Uracil <=> Pseudouridine 5'-phosphate. Uracil + D-Ribose 5-phosphate <=> Pseudouridine 5'-phosphate + H2O (R01055, EC 4.2.1.70). Catalysed by pseudouridylate synthase: IHQ72_30835.
* CDP <=> CMP. ATP + CMP <=> ADP + CDP (R00512, EC 2.7.4.25). Catalysed by CMP/dCMP kinase: IHQ72_01085.
* dCTP <=> dUTP. dCTP + H2O <=> dUTP + Ammonia (R02325, EC 3.5.4.13). Catalysed by dCTP deaminase: IHQ72_35165.
* dUDP <=> dUMP. ATP + dUMP <=> ADP + dUDP (R02098, EC 2.7.4.9). Catalysed by dTMP kinase: IHQ72_21980.
* L-Lysine <=> (3S)-3,6-Diaminohexanoate (R00461, EC 5.4.3.2). Catalysed by lysine 2,3-aminomutase: IHQ72_15700.
* D-Lysine <=> 6-Amino-2-oxohexanoate. D-Lysine + 2-Oxo acid <=> 6-Amino-2-oxohexanoate + D-Amino acid (R02851, EC 2.6.1.21). Catalysed by D-alanine transaminase: IHQ72_22085.
* L-Serine <=> D-Serine (R00589, EC 5.1.1.10). Catalysed by amino-acid racemase: IHQ72_05415.
* L-Serine <=> Dehydroalanine. L-Serine <=> Dehydroalanine + H2O (R00590, EC 4.3.1.17). Catalysed by L-serine dehydratase: IHQ72_20575.
* L-Serine <=> L-Cysteine. L-Serine + Hydrogen sulfide <=> L-Cysteine + H2O (R00891, EC 4.2.1.22). Catalysed by cystathionine beta-synthase: IHQ72_03845.
* L-Serine <=> 5,10-Methylenetetrahydromethanopterin. L-Serine + 5,6,7,8-Tetrahydromethanopterin <=> 5,10-Methylenetetrahydromethanopterin + Glycine + H2O (R09099, EC 2.1.2.1). Catalysed by glycine hydroxymethyltransferase: IHQ72_24350.
* D-Glycerate <=> 2-Hydroxy-3-oxopropanoate. D-Glycerate + NAD+ <=> 2-Hydroxy-3-oxopropanoate + NADH + H+ (R01745, EC 1.1.1.60). Catalysed by 2-hydroxy-3-oxopropionate reductase: IHQ72_22630.
* D-Glycerate <=> 2-Hydroxy-3-oxopropanoate. D-Glycerate + NADP+ <=> 2-Hydroxy-3-oxopropanoate + NADPH + H+ (R01747, EC 1.1.1.60). Catalysed by 2-hydroxy-3-oxopropionate reductase: IHQ72_22630.
* N-Acetyl-D-glucosamine <=> N-Acetyl-alpha-D-glucosamine 1-phosphate. N-Acetyl-D-glucosamine + ATP <=> N-Acetyl-alpha-D-glucosamine 1-phosphate + ADP (R08968, EC 2.7.1.162, 2.7.1.-). Catalysed by N-acetylmuramate 1-kinase: tsaE.
* Chitobiose <=> N-Acetyl-D-glucosamine. Chitobiose + H2O <=> 2 N-Acetyl-D-glucosamine (R00022, EC 3.2.1.52). Catalysed by beta-N-acetylhexosaminidase: nagZ (IHQ72_19240).
* Uroporphyrinogen I <=> Coproporphyrinogen I. Uroporphyrinogen I <=> Coproporphyrinogen I + 4 CO2 (R04972, EC 4.1.1.37). Catalysed by uroporphyrinogen decarboxylase: IHQ72_03935.
* Heme <=> Heme O. Heme + H2O + trans,trans-Farnesyl diphosphate <=> Heme O + Diphosphate (R07411, EC 2.5.1.141). Catalysed by heme o synthase: IHQ72_19385, IHQ72_29225.
* Heme O <=> Heme A. Heme O + H2O + 2 Acceptor <=> Heme A + 2 Reduced acceptor (R07412, EC 1.17.99.9). Catalysed by heme a synthase: IHQ72_23880.
* Hydroxyproline <=> L-1-Pyrroline-3-hydroxy-5-carboxylate. Hydroxyproline + NAD+ <=> L-1-Pyrroline-3-hydroxy-5-carboxylate + NADH + H+ (R03291, EC 1.5.1.2). Catalysed by pyrroline-5-carboxylate reductase: IHQ72_02900, IHQ72_08345.
* Hydroxyproline <=> L-1-Pyrroline-3-hydroxy-5-carboxylate. Hydroxyproline + NADP+ <=> L-1-Pyrroline-3-hydroxy-5-carboxylate + NADPH + H+ (R03293, EC 1.5.1.2). Catalysed by pyrroline-5-carboxylate reductase: IHQ72_02900, IHQ72_08345.
* L-Proline <=> D-Proline (R01255, EC 5.1.1.4). Catalysed by proline racemase: IHQ72_00690.
* alpha-D-Ribose 1-phosphate <=> D-Ribose 5-phosphate (R01057, EC 5.4.2.2, 5.4.2.7). Catalysed by phosphoglucomutase: IHQ72_28550; phosphopentomutase: IHQ72_35425; phosphomannomutase / phosphoglucomutase: IHQ72_26695.
* UMP <=> UTP. UTP + H2O <=> UMP + Diphosphate (R00662, EC 3.6.1.9, 3.6.1.-). Catalysed by nucleoside triphosphate diphosphatase: mazG; nucleoside triphosphate pyrophosphatase: IHQ72_03925, IHQ72_08225.
* UMP <=> Uridine. UMP + H2O <=> Uridine + Orthophosphate (R00963, EC 3.1.3.5). Catalysed by 5'/3'-nucleotidase: surE; 5'-nucleotidase / UDP-sugar diphosphatase: IHQ72_10280.
* UMP <=> Uracil. UMP + Diphosphate <=> Uracil + 5-Phospho-alpha-D-ribose 1-diphosphate (R00966, EC 2.4.2.9). Catalysed by uracil phosphoribosyltransferase: upp (IHQ72_09795).
* Thiamin diphosphate <=> Thiamin triphosphate. Thiamin diphosphate + ADP <=> Thiamin triphosphate + AMP (R11319, EC 2.7.4.3). Catalysed by adenylate kinase: IHQ72_22390.
* Inositol 1-phosphate <=> myo-Inositol. Inositol 1-phosphate + H2O <=> myo-Inositol + Orthophosphate (R01185, EC 3.1.3.25). Catalysed by myo-inositol-1(or 4)-monophosphatase: IHQ72_05940, IHQ72_08385, IHQ72_24900.
* myo-Inositol <=> 2,4,6/3,5-Pentahydroxycyclohexanone. myo-Inositol + NAD+ <=> 2,4,6/3,5-Pentahydroxycyclohexanone + NADH + H+ (R01183, EC 1.1.1.18). Catalysed by myo-inositol 2-dehydrogenase / D-chiro-inositol 1-dehydrogenase: iolG (IHQ72_01935).
* 2,4,6/3,5-Pentahydroxycyclohexanone <=> 3D-3,5/4-Trihydroxycyclohexane-1,2-dione. 2,4,6/3,5-Pentahydroxycyclohexanone <=> 3D-3,5/4-Trihydroxycyclohexane-1,2-dione + H2O (R02782, EC 4.2.1.44). Catalysed by inosose dehydratase: iolE (IHQ72_01970).
* 3D-3,5/4-Trihydroxycyclohexane-1,2-dione <=> 5-Deoxy-D-glucuronate. 3D-3,5/4-Trihydroxycyclohexane-1,2-dione + H2O <=> 5-Deoxy-D-glucuronate (R08603, EC 3.7.1.22). Catalysed by 3D-(3,5/4)-trihydroxycyclohexane-1,2-dione acylhydrolase (decyclizing): iolD (IHQ72_01965).
* 5-Deoxy-D-glucuronate <=> 2-Deoxy-5-keto-D-gluconic acid (R08503, EC 5.3.1.30). Catalysed by 5-deoxy-glucuronate isomerase: iolB (IHQ72_01980).
* Menaquinone <=> Menaquinol. Menaquinone + H+ + NADH <=> Menaquinol + NAD+ (R02964, EC 1.6.5.2). Catalysed by NAD(P)H dehydrogenase (quinone): IHQ72_14545; NAD(P)H dehydrogenase (quinone): IHQ72_17345, IHQ72_33435.
* 2-Polyprenyl-6-methoxyphenol <=> 2-Polyprenyl-6-methoxy-1,4-benzoquinone. 2-Polyprenyl-6-methoxyphenol + Oxygen <=> 2-Polyprenyl-6-methoxy-1,4-benzoquinone + H2O (R08773, EC 1.14.13.-). Catalysed by 2-octaprenyl-6-methoxyphenol hydroxylase: IHQ72_04620, IHQ72_21525.
* 2-Polyprenyl-6-methoxy-1,4-benzoquinone <=> 2-Polyprenyl-3-methyl-6-methoxy-1,4-benzoquinone. 2-Polyprenyl-6-methoxy-1,4-benzoquinone + S-Adenosyl-L-methionine <=> 2-Polyprenyl-3-methyl-6-methoxy-1,4-benzoquinone + S-Adenosyl-L-homocysteine (R08774). Catalysed by demethylmenaquinone methyltransferase / 2-methoxy-6-polyprenyl-1,4-benzoquinol methylase: ubiE.
* Links Ubiquinol and Ubiquinone. 2 Ubiquinol + Oxygen + 4 H+ <=> 2 Ubiquinone + 2 H2O + 4 H+ (R11325, EC 7.1.1.7). Catalysed by cytochrome bd ubiquinol oxidase subunit I: IHQ72_03275, IHQ72_21920; cytochrome bd ubiquinol oxidase subunit II: IHQ72_03270, cydB (IHQ72_21915).
* meso-2,6-Diaminoheptanedioate <=> UDP-N-acetylmuramoyl-L-alanyl-gamma-D-glutamyl-meso-2,6-diaminopimelate. ATP + UDP-N-acetylmuramoyl-L-alanyl-D-glutamate + meso-2,6-Diaminoheptanedioate <=> ADP + Orthophosphate + UDP-N-acetylmuramoyl-L-alanyl-gamma-D-glutamyl-meso-2,6-diaminopimelate (R02788, EC 6.3.2.13). Catalysed by UDP-N-acetylmuramoyl-L-alanyl-D-glutamate--2,6-diaminopimelate ligase: IHQ72_16860.
* UDP-N-acetylmuramoyl-L-alanyl-gamma-D-glutamyl-meso-2,6-diaminopimelate <=> UDP-N-acetylmuramoyl-L-alanyl-D-glutamyl-6-carboxy-L-lysyl-D-alanyl-D-alanine. ATP + UDP-N-acetylmuramoyl-L-alanyl-gamma-D-glutamyl-meso-2,6-diaminopimelate + D-Alanyl-D-alanine <=> ADP + Orthophosphate + UDP-N-acetylmuramoyl-L-alanyl-D-glutamyl-6-carboxy-L-lysyl-D-alanyl-D-alanine (R04617, EC 6.3.2.10). Catalysed by UDP-N-acetylmuramoyl-tripeptide--D-alanyl-D-alanine ligase: IHQ72_16865.
* UDP-N-acetylmuramoyl-L-alanyl-D-glutamyl-6-carboxy-L-lysyl-D-alanyl-D-alanine <=> Undecaprenyl-diphospho-N-acetylmuramoyl-L-alanyl-D-glutamyl-meso-2,6-diaminopimeloyl-D-alanyl-D-alanine. UDP-N-acetylmuramoyl-L-alanyl-D-glutamyl-6-carboxy-L-lysyl-D-alanyl-D-alanine + di-trans,poly-cis-Undecaprenyl phosphate <=> UMP + Undecaprenyl-diphospho-N-acetylmuramoyl-L-alanyl-D-glutamyl-meso-2,6-diaminopimeloyl-D-alanyl-D-alanine (R05630, EC 2.7.8.13). Catalysed by phospho-N-acetylmuramoyl-pentapeptide-transferase: IHQ72_16870.
* Undecaprenyl-diphospho-N-acetylmuramoyl-L-alanyl-D-glutamyl-meso-2,6-diaminopimeloyl-D-alanyl-D-alanine <=> Undecaprenyl-diphospho-N-acetylmuramoyl-(N-acetylglucosamine)-L-alanyl-D-glutamyl-meso-2,6-diaminopimeloyl-D-alanyl-D-alanine. Undecaprenyl-diphospho-N-acetylmuramoyl-L-alanyl-D-glutamyl-meso-2,6-diaminopimeloyl-D-alanyl-D-alanine + UDP-N-acetyl-alpha-D-glucosamine <=> Undecaprenyl-diphospho-N-acetylmuramoyl-(N-acetylglucosamine)-L-alanyl-D-glutamyl-meso-2,6-diaminopimeloyl-D-alanyl-D-alanine + UDP (R05032, EC 2.4.1.227). Catalysed by UDP-N-acetylglucosamine--N-acetylmuramyl-(pentapeptide) pyrophosphoryl-undecaprenol N-acetylglucosamine transferase: murG (IHQ72_16885).
* UDP-glucose <=> D-Glucose 1-phosphate. UDP-glucose + H2O <=> UMP + D-Glucose 1-phosphate (R00287, EC 3.6.1.9). Catalysed by nucleoside triphosphate diphosphatase: mazG.
* Sucrose <=> D-Glucose + D-Fructose. Sucrose + H2O <=> D-Fructose + D-Glucose (R00801, EC 3.2.1.20, 3.2.1.26). Catalysed by alpha-glucosidase: IHQ72_01470, IHQ72_28540; beta-fructofuranosidase: IHQ72_17655.
* UDP-glucose <=> alpha,alpha'-Trehalose 6-phosphate. UDP-glucose + alpha-D-Glucose 6-phosphate <=> UDP + alpha,alpha'-Trehalose 6-phosphate (R02737, EC 2.4.1.15). Catalysed by trehalose 6-phosphate synthase: IHQ72_20815, IHQ72_32695.
* Cellulose <=> Cellodextrin. Cellulose + H2O <=> Cellulose + Cellodextrin (R11307, EC 3.2.1.4). Catalysed by endoglucanase: IHQ72_06025, IHQ72_14140.
* Cellodextrin <=> Cellobiose (R11308, EC 3.2.1.4). Catalysed by endoglucanase: IHQ72_06025, IHQ72_14140.
* D-Glucuronolactone <=> D-Glucarate. D-Glucuronolactone + NAD+ + 2 H2O <=> D-Glucarate + NADH + H+ (R02957, EC 1.2.1.3). Catalysed by aldehyde dehydrogenase (NAD+): IHQ72_03005, IHQ72_21195, IHQ72_30235, IHQ72_30515.
* D-Glucarate <=> 5-Dehydro-4-deoxy-D-glucarate. D-Glucarate <=> 5-Dehydro-4-deoxy-D-glucarate + H2O (R02752, EC 4.2.1.40). Catalysed by glucarate dehydratase: IHQ72_24820.
* 5-Dehydro-4-deoxy-D-glucarate <=> 2,5-Dioxopentanoate. 5-Dehydro-4-deoxy-D-glucarate <=> 2,5-Dioxopentanoate + H2O + CO2 (R02279, EC 4.2.1.41). Catalysed by 5-dehydro-4-deoxyglucarate dehydratase: kdgD (IHQ72_26730).
* 2,5-Dioxopentanoate <=> 2-Oxoglutarate. 2,5-Dioxopentanoate + NAD+ + H2O <=> 2-Oxoglutarate + NADH + H+ (R11768, EC 1.2.1.-). Catalysed by alpha-ketoglutaric semialdehyde dehydrogenase: IHQ72_01010.
* D-Glucarate <=> 2-Dehydro-3-deoxy-D-glucarate. D-Glucarate <=> 2-Dehydro-3-deoxy-D-glucarate + H2O (R08056, EC 4.2.1.40). Catalysed by glucarate dehydratase: IHQ72_24820.
* 3-Dehydro-L-gulonate <=> 3-Dehydro-L-gulonate 6-phosphate. 3-Dehydro-L-gulonate + ATP <=> 3-Dehydro-L-gulonate 6-phosphate + ADP (R07127, EC 2.7.1.53). Catalysed by L-xylulokinase: IHQ72_10575, IHQ72_28380.
* L-Xylulose <=> L-Xylulose 5-phosphate. ATP + L-Xylulose <=> ADP + L-Xylulose 5-phosphate (R01901, EC 2.7.1.53). Catalysed by L-xylulokinase: IHQ72_10575, IHQ72_28380.
* O-Succinyl-L-homoserine <=> L-Homocysteine. O-Succinyl-L-homoserine + Hydrogen sulfide <=> L-Homocysteine + Succinate (R01288, EC 2.5.1.-). Catalysed by O-succinylhomoserine sulfhydrylase: IHQ72_35170.
* Indole-3-acetaldehyde <=> Indole-3-acetate. Indole-3-acetaldehyde + NAD+ + H2O <=> Indole-3-acetate + NADH + H+ (R02678, EC 1.2.1.3). Catalysed by aldehyde dehydrogenase (NAD+): IHQ72_03005, IHQ72_21195, IHQ72_30235, IHQ72_30515.
* (Indol-3-yl)acetamide <=> Indole-3-acetate. (Indol-3-yl)acetamide + H2O <=> Indole-3-acetate + Ammonia (R03096, EC 3.5.1.4). Catalysed by amidase: IHQ72_00650, IHQ72_02330, IHQ72_09530, IHQ72_10420, IHQ72_15675.
* (Indol-3-yl)acetamide <=> 3-Indoleacetonitrile. (Indol-3-yl)acetamide <=> 3-Indoleacetonitrile + H2O (R04020, EC 4.2.1.84). Catalysed by nitrile hydratase subunit alpha: nthA (IHQ72_17310); nitrile hydratase subunit beta: nthB (IHQ72_17315).
* 3-Indoleacetonitrile <=> Indole-3-acetate. 3-Indoleacetonitrile + 2 H2O <=> Indole-3-acetate + Ammonia (R03093, EC 3.5.5.1). Catalysed by nitrilase: IHQ72_13595.
* Formylanthranilate <=> Anthranilate. Formylanthranilate + H2O <=> Formate + Anthranilate (R00988, EC 3.5.1.9). Catalysed by arylformamidase: IHQ72_13960.
* 3-Hydroxyanthranilate <=> Cinnavalininate. 2 3-Hydroxyanthranilate + 4 Oxygen <=> Cinnavalininate + 2 Superoxide + 2 Hydrogen peroxide + 2 H+ (R02670, EC 1.11.1.21). Catalysed by catalase-peroxidase: katG.
* Nicotinate D-ribonucleotide <=> Nicotinate. Nicotinate D-ribonucleotide + Diphosphate + ADP + Orthophosphate <=> Nicotinate + 5-Phospho-alpha-D-ribose 1-diphosphate + ATP + H2O + H+ (R01724, EC 6.3.4.21). Catalysed by nicotinate phosphoribosyltransferase: pncB (IHQ72_02560).
* Nicotinate <=> Nicotinamide. Nicotinamide + H2O <=> Nicotinate + Ammonia (R01268, EC 3.5.1.19). Catalysed by nicotinamidase/pyrazinamidase: pncA (IHQ72_02520).
